CoA synthesis in Enterococcus faecium E1050
Subsystem of AGORA2 Enterococcus faecium E1050, a genome-scale metabolic model of Enterococcus faecium E1050, version 2.01. It holds 9 reactions and 10 genes.

1. acyl-carrier protein synthase (ACPS1), EC 2.7.8.7
   apoprotein + Coenzyme A → acyl carrier protein + proton + adenosine 3,5-bismonophosphate(4-)  (cytosol)
   Genes: OGQ_RS04450

2. 2-dehydropantoate 2-reductase (DPR), EC 1.1.1.169
   2-Dehydropantoate + proton + Nicotinamide adenine dinucleotide phosphate - reduced → Nicotinamide adenine dinucleotide phosphate + (R)-Pantoate  (cytosol)
   Genes: 1138889.3.271.peg or 1138889.3.585.peg

3. Pantothenate Kinase (PNTK), EC 2.7.1.33
   ATP + (R)-Pantothenate → D-4-Phosphopantothenate + ADP + proton  (cytosol)
   Genes: 1138889.3.53_7.peg

4. Phosphopantothenate-Cysteine Ligase (PPNCL3), EC 6.3.2.-, 6.3.2.5
   D-4-Phosphopantothenate + ATP + L-cysteine → N-((R)-4-Phosphopantothenoyl)-L-cysteine + AMP + proton + Diphosphate  (cytosol)
   Genes: OGQ_RS06450 or OGQ_RS06455

5. Phosphopantothenoylcysteine Decarboxylase (PPCDC), EC 4.1.1.36
   N-((R)-4-Phosphopantothenoyl)-L-cysteine + proton → Carbon dioxide + Pantetheine 4-phosphate  (cytosol)
   Genes: 1138889.3.626.peg

6. Phosphopantetheine Adenylyltransferase (Ec 2.7.7.3) (PTPAT)
   ATP + proton + Pantetheine 4-phosphate → Dephospho-CoA + Diphosphate  (cytosol)
   Genes: 1138889.3.1486_15.peg

7. Dephospho Coenzyme A Kinase (DPCOAK), EC 2.7.1.24
   ATP + Dephospho-CoA → ADP + Coenzyme A + proton  (cytosol)
   Genes: 1138889.3.1103_12.peg

8. ATP:Pantothenate 4-Phosphotransferase (r0578), EC 2.7.1.33
   ATP + pantetheine ⇌ ADP + proton + Pantetheine 4-phosphate  (cytosol)
   Genes: 1138889.3.53_7.peg

9. (R)-4-Phosphopantothenate:L-Cysteine Ligase Ec:6.3.2.5 (r0671)
   D-4-Phosphopantothenate + CTP + L-cysteine → N-((R)-4-Phosphopantothenoyl)-L-cysteine + CMP + proton + Diphosphate  (cytosol)
   Genes: 1138889.3.627.peg

Genes: OGQ_RS04450, 1138889.3.1103_12.peg, 1138889.3.271.peg, 1138889.3.585.peg, 1138889.3.53_7.peg, 1138889.3.626.peg, OGQ_RS06450, OGQ_RS06455, 1138889.3.1486_15.peg, 1138889.3.627.peg